Enterobacter-Hormaechei (paromita98/RECONSTRUCTION-OF-GENOME-SCALE-METABOLIC-MODEL): ethylene biosynthesis I (plants)
Organism: Enterobacter hormaechei
3 reactions and 3 genes.

1. ATP:L-methionine S-adenosyltransferase (rxn00126_c0), EC 2.5.1.6, 2.4.2.13
   H2O + ATP + L-Methionine -> PPi + Phosphate + H+ + S-Adenosyl-L-methionine  (cytosol)
   Genes: NZ_CP035385_1_3884478_3885629

2. S-adenosyl-L-methionine methylthioadenosine-lyase (1-aminocyclopropane-1-carboxylate-forming) (rxn00128_c0), EC 4.4.1.14
   S-Adenosyl-L-methionine <-> H+ + 5-Methylthioadenosine + 1-Aminocyclopropane-1-carboxylate  (cytosol)
   Genes: NZ_CP035385_1_1231824_1232954 or NZ_CP035385_1_2301334_2302458

3. ATP:L-selenomethione S-adenosyltransferase (rxn03264_c0), EC 2.5.1.6, 2.4.2.13
   H2O + ATP + Selenomethionine -> PPi + Phosphate + H+ + Se-Adenosylselenomethionine  (cytosol)
   Genes: NZ_CP035385_1_3884478_3885629